One subsystem of SRR9206226.asm1 (Gibbons-Lab/2021_microbiome_course_data), a genome-scale metabolic model of an organism or community that the file does not name: 5 reactions.
The model file names no subsystems; reactions are grouped by the subsystem or pathway that their identifiers have in BiGG, VMH, KEGG or MetaCyc, so a group may be only a fragment of its pathway.

- 3-Dehydroshikimate → 3,4-Dihydroxybenzoate + H2O in the cytosol. Dehydroshikimate dehydratase (EC 4.2.1.118), no gene assigned.
- 3,4-Dihydroxybenzoate + O2 → Cis,cis-Butadiene-1,2,4-tricarboxylate + 2 H+ in the cytosol. Protocatechuate 3 4 dioxygenase (EC 1.13.11.3), no gene assigned.
- Cis,cis-Butadiene-1,2,4-tricarboxylate + H+ → 4-Carboxymuconolactone in the cytosol. 3 carboxy cis cis muconate cycloisomerase (EC 5.5.1.2), no gene assigned.
- 5-Oxo-4,5-dihydrofuran-2-acetate + H2O → 3-Oxoadipate + H+ in the cytosol. 3-oxoadipate enol-lactone hydrolase (EC 3.1.1.24), no gene assigned.
- 3-Oxoadipate + Succinyl-CoA → 3-Oxoadipyl-CoA + Succinate in the cytosol. 3-oxoadipate CoA-transferase (EC 2.8.3.6), no gene assigned.

Subsystem: Aromatic Compounds Degradation, B Ketoadipate pathway